Vitamin B2 metabolism in Listeria monocytogenes ATCC 19117
Subsystem of Listeria monocytogenes ATCC 19117 (complicatedZ/CGP), a genome-scale metabolic model of Listeria monocytogenes ATCC 19117. It holds 13 reactions and 12 genes.

- D-ribulose 5-phosphate(2-) => 3,4-dihydroxy-2-butanone 4-phosphate + Formate + H+ in the cytosol. 3,4-Dihydroxy-2-butanone-4-phosphate synthase (EC 4.1.99.12), no gene assigned.
- 4-(1-D-Ribitylamino)-5-aminouracil + 3,4-dihydroxy-2-butanone 4-phosphate => 6,7-Dimethyl-8-(1-D-ribityl)lumazine + 2 H2O + phosphate in the cytosol. riboflavin synthase (EC 2.5.1.9), no gene assigned.
- 2 6,7-Dimethyl-8-(1-D-ribityl)lumazine => 4-(1-D-Ribitylamino)-5-aminouracil + Riboflavin in the cytosol. riboflavin synthase (EC 2.5.1.9), no gene assigned.
- ATP + Riboflavin => ADP + FMN + H+ in the cytosol. Riboflavin Kinase (EC 2.7.1.26), encoded by 882095.3.1347_17_19.peg or 882095.3.771_17_19.peg.
- ATP + FMN + H+ => FAD + Diphosphate in the cytosol. FMN Adenylyltransferase (EC 2.7.7.2), encoded by 882095.3.1347_17_19.peg or 882095.3.771_17_19.peg.
- FMN + H+ + NADH => Reduced FMN + NAD+ in the cytosol. FMN reductase (EC 1.5.1.29), encoded by ATE45_RS14345.
- 4 Fe2+ + 4 H+ + O2 => 4 Fe3+ + 2 H2O in the cytosol. Ferroxidase (EC 1.16.3.1), encoded by ATE45_RS07335.
- GTP + 3 H2O => 2,5-Diamino-6-(ribosylamino)-4-(3H)-pyrimidinone 5-phosphate + Formate + 2 H+ + Diphosphate in the cytosol. GTP cyclohydrolase II (25drapp) (EC 3.5.4.25), no gene assigned.
- 2,5-Diamino-6-(ribosylamino)-4-(3H)-pyrimidinone 5-phosphate + H2O + H+ => 5-Amino-6-(5-phosphoribosylamino)uracil + Ammonium in the cytosol. diaminohydroxyphosphoribosylaminopryrimidine deaminase (25drapp) (EC 3.5.4.26), no gene assigned.
- 5-Amino-6-(5-phosphoribosylamino)uracil + H+ + NADPH => 5-Amino-6-(5-phosphoribitylamino)uracil + NADP+ in the cytosol. 5-amino-6-(5-phosphoribosylamino)uracil reductase (EC 1.1.1.193), no gene assigned.
- 5-Amino-6-(5-phosphoribitylamino)uracil + H2O => 4-(1-D-Ribitylamino)-5-aminouracil + phosphate in the cytosol. pyrimidine phosphatase (EC 3.1.3.-), no gene assigned.
- ATP + GTP => AMP + Guanosine 3-diphosphate 5-triphosphate + H+ in the cytosol. GTP diphosphokinase (EC 2.7.6.5), encoded by ATE45_RS10135 or (ATE45_RS06595 or WP_003726664.1 or ATE45_RS06645 or WP_003722788.1 or WP_003727400.1 or ATE45_RS07455).
- H2O + NMN => phosphate + N-Ribosylnicotinamide in the cytosol. 5-Nucleotidase (dTMP) (EC 3.1.3.35, 3.1.3.5, 3.1.3.89), encoded by ATE45_RS03195.

Genes: ATE45_RS07335, 882095.3.1347_17_19.peg, 882095.3.771_17_19.peg, ATE45_RS14345, ATE45_RS10135, ATE45_RS06595, WP_003726664.1, ATE45_RS06645, WP_003722788.1, WP_003727400.1, ATE45_RS07455, ATE45_RS03195